One subsystem of AGORA 1.03 Corynebacterium striatum ATCC 6940, a genome-scale metabolic model of Corynebacterium striatum ATCC 6940: 11 reactions and 11 genes.

1. 5aizc decarboxylase
   5-amino-1-(5-phospho-D-ribosyl)imidazole-4-carboxylate + H+ => 5-amino-1-(5-phospho-D-ribosyl)imidazole + CO2  (cytosol)
   Genes: (g.1991.peg.1117 and g.1991.peg.1007) or g.1991.peg.1117 or g.1991.peg.1007

2. Adenosine Deaminase, EC 3.5.4.4
   Adenosine + H2O + H+ => Inosine + Ammonium  (cytosol)
   Genes: g.1991.peg.136

3. Purine-Nucleoside Phosphorylase (Inosine), EC 2.4.2.1, 2.4.2.15
   Inosine + phosphate <=> Hypoxanthine + alpha-D-Ribose 1-phosphate  (cytosol)
   Genes: g.1991.peg.2267

4. Purine-Nucleoside Phosphorylase (Deoxyinosine), EC 2.4.2.1, 2.4.2.4
   Deoxyinosine + phosphate <=> 2-Deoxy-D-ribose 1-phosphate + Hypoxanthine  (cytosol)
   Genes: g.1991.peg.2267

5. Purine-Nucleoside Phosphorylase (Deoxyadenosine), EC 2.4.2.1
   2-deoxyadenosine + phosphate <=> 2-Deoxy-D-ribose 1-phosphate + Adenine  (cytosol)
   Genes: g.1991.peg.2267

6. Purine-Nucleoside Phosphorylase (Deoxyguanosine), EC 2.4.2.1, 2.4.2.4
   Deoxyguanosine + phosphate <=> 2-Deoxy-D-ribose 1-phosphate + Guanine  (cytosol)
   Genes: g.1991.peg.2267

7. Guanine Deaminase, EC 3.5.4.3
   Guanine + H2O + H+ => Ammonium + Xanthine  (cytosol)
   Genes: g.1991.peg.136

8. Xanthine phosphoribosyltransferase, reversible
   Diphosphate + Xanthosine 5-phosphate <=> 5-Phospho-alpha-D-ribose 1-diphosphate + Xanthine  (cytosol)
   Genes: g.1991.peg.379 or g.1991.peg.304

9. Purine-Nucleoside Phosphorylase (Guanosine), EC 2.4.2.1, 2.4.2.15
   Guanosine + phosphate <=> Guanine + alpha-D-Ribose 1-phosphate  (cytosol)
   Genes: g.1991.peg.2267

10. adenosine hydrolase, EC 3.2.2.1, 3.2.2.7, 3.2.2.8
   Adenosine + H2O => Adenine + D-ribose  (cytosol)
   Genes: g.1991.peg.2232 or g.1991.peg.2257 or g.1991.peg.1989 or g.1991.peg.1489

11. 5-Nucleotidase (IMP), EC 3.1.3.5, 3.1.3.99
   H2O + IMP => Inosine + phosphate  (cytosol)
   Genes: g.1991.peg.1054

Subsystem: Purine catabolism